AGORA 1.03 Actinomyces viscosus C505: Vitamin B2 metabolism
Organism: Actinomyces viscosus C505
16 reactions and 12 genes.

reaction | equation | compartment | EC | gene rule | PMID
DB4PS: 3,4-Dihydroxy-2-butanone-4-phosphate synthase | D-ribulose 5-phosphate(2-) → 3,4-dihydroxy-2-butanone 4-phosphate + Formate + H+ | cytosol | 4.1.99.12 | 562973.4.peg.1957 | -
RBFSa: riboflavin synthase | 4-(1-D-Ribitylamino)-5-aminouracil + 3,4-dihydroxy-2-butanone 4-phosphate → 6,7-Dimethyl-8-(1-D-ribityl)lumazine + 2 H2O + phosphate | cytosol | 2.5.1.78, 2.5.1.9 | 562973.4.peg.1958 | -
RBFSb: riboflavin synthase | 2 6,7-Dimethyl-8-(1-D-ribityl)lumazine → 4-(1-D-Ribitylamino)-5-aminouracil + Riboflavin | cytosol | 2.5.1.9 | 562973.4.peg.1956 | -
FLVRx: flavin reductase (NAD) | H+ + NADH + Riboflavin → NAD+ + Reduced riboflavin | cytosol | 1.5.1.36, 1.5.1.41 | g.2332.peg.1396 | -
RBFK: Riboflavin Kinase | ATP + Riboflavin → ADP + FMN + H+ | cytosol | 2.7.1.26 | 562973.4.peg.98 | -
FMNAT: FMN Adenylyltransferase | ATP + FMN + H+ → FAD + Diphosphate | cytosol | 2.7.7.2 | 562973.4.peg.98 | -
FMNRx: FMN reductase | FMN + H+ + NADH → Reduced FMN + NAD+ | cytosol | 1.5.1.-, 1.5.1.36, 1.5.1.39 | g.2332.peg.1243 | -
FERO: Ferroxidase | 4 Fe2+ + 4 H+ + O2 → 4 Fe3+ + 2 H2O | cytosol | 1.16.3.1 | g.2332.peg.2175 | -
GTPCII: GTP cyclohydrolase II | GTP + 3 H2O → 2,5-Diamino-6-hydroxy-4-(5-phosphoribosylamino)-pyrimidine + Formate + 2 H+ + Diphosphate | cytosol | - | g.2332.peg.1621 | -
DHPPDA: diaminohydroxyphosphoribosylaminopyrimidine deaminase | 2,5-Diamino-6-hydroxy-4-(5-phosphoribosylamino)-pyrimidine + H2O + H+ → 5-Amino-6-(5-phosphoribosylamino)uracil + Ammonium | cytosol | - | g.2332.peg.1997 and g.2332.peg.1997 | -
APRAUR: 5-amino-6-(5-phosphoribosylamino)uracil reductase | 5-Amino-6-(5-phosphoribosylamino)uracil + H+ + NADPH → 5-Amino-6-(5-phosphoribitylamino)uracil + NADP+ | cytosol | 1.1.1.193 | 562973.4.peg.1955 | -
PMDPHT: pyrimidine phosphatase | 5-Amino-6-(5-phosphoribitylamino)uracil + H2O → 4-(1-D-Ribitylamino)-5-aminouracil + phosphate | cytosol | 3.1.3.-, 3.1.3.104 | unknown gene | -
GTPCII2: GTP cyclohydrolase II (25drapp) | GTP + 3 H2O → 2,5-Diamino-6-(ribosylamino)-4-(3H)-pyrimidinone 5-phosphate + Formate + 2 H+ + Diphosphate | cytosol | 3.5.4.25 | 562973.4.peg.1957 | -
DHPPDA2: diaminohydroxyphosphoribosylaminopryrimidine deaminase (25drapp) | 2,5-Diamino-6-(ribosylamino)-4-(3H)-pyrimidinone 5-phosphate + H2O + H+ → 5-Amino-6-(5-phosphoribosylamino)uracil + Ammonium | cytosol | 3.5.4.26 | 562973.4.peg.1955 | -
GTPDPK: GTP diphosphokinase | ATP + GTP → AMP + Guanosine 3-diphosphate 5-triphosphate + H+ | cytosol | 2.7.6.5 | g.2332.peg.410 | -
NTD5_a: 5-Nucleotidase (dTMP) | H2O + NMN → phosphate + N-Ribosylnicotinamide | cytosol | 3.1.3.35, 3.1.3.5, 3.1.3.89 | g.2332.peg.2496 | -